Automatically generated model for Zebrafish-Skin-wt - Zebrafish-Skin-wt (SimonLammmm/ad-pd-retinoid): Valine, leucine, and isoleucine metabolism
Organism: an organism or community that the file does not name
20 reactions.
The model file names no subsystems; reactions are grouped by the subsystem or pathway that their identifiers have in BiGG, VMH, KEGG or MetaCyc, so a group may be only a fragment of its pathway.

- ATP + Propanoyl-CoA + Bicarbonate -> ADP + Phosphate + (S)-Methylmalonyl-CoA in the mitochondrial matrix. Propanoyl-CoA:carbon-dioxide ligase (ADP-forming) [mitochondria] (EC 6.4.1.3), no gene assigned. KEGG R01859.
- (R)-Methylmalonyl-CoA <-> (S)-Methylmalonyl-CoA in the mitochondrial matrix. Methylmalonyl-CoA epimerase [mitochondria] (EC 5.1.99.1), no gene assigned. KEGG R02765.
- FAD + Isobutyryl-CoA -> FADH2 + 2-Methylprop-2-enoyl-CoA in the mitochondrial matrix. 2-methylpropanoyl-CoA:(acceptor) 2,3-oxidoreductase [mitochondria] (EC 1.3.99.3, 1.3.8.1), no gene assigned. KEGG R02661.
- H2O + 2-Methylprop-2-enoyl-CoA -> (S)-3-Hydroxyisobutyryl-CoA in the mitochondrial matrix. (S)-3-Hydroxyisobutyryl-CoA hydro-lyase [mitochondria] (EC 4.2.1.17), no gene assigned. KEGG R04224.
- H2O + (S)-3-Hydroxyisobutyryl-CoA -> CoA + (S)-3-Hydroxyisobutyrate in the mitochondrial matrix. (S)-3-Hydroxyisobutyryl-CoA hydrolase [mitochondria] (EC 3.1.2.4), no gene assigned. KEGG R05064.
- NAD+ + CoA + (S)-Methylmalonate semialdehyde -> NADH + H+ + (R)-Methylmalonyl-CoA in the mitochondrial matrix. 3-Oxopropanoate:NAD+ oxidoreductase (decarboxylating, CoA-acetylating) [mitochondria] (EC 1.2.1.18), no gene assigned. KEGG R03381.
- (R)-Methylmalonyl-CoA <-> Succinyl-CoA in the mitochondrial matrix. (R)-Methylmalonyl-CoA CoA-carbonylmutase [mitochondria] (EC 5.4.99.2), no gene assigned. KEGG R00833.
- Succinyl-CoA + Acetoacetate <-> Succinate + Acetoacetyl-CoA in the mitochondrial matrix. succinyl-CoA:acetoacetate CoA-transferase [mitochondria] (EC 2.8.3.5), no gene assigned. KEGG R00410.
- FAD + Isovaleryl-CoA -> FADH2 + 3-Methylbut-2-enoyl-CoA in the mitochondrial matrix. 3-Methylbutanoyl-CoA:(acceptor) 2,3-oxidoreductase [mitochondria] (EC 1.3.99.10, 1.3.99.3), no gene assigned. KEGG R04095.
- ATP + Bicarbonate + 3-Methylbut-2-enoyl-CoA -> ADP + Phosphate + 3-Methylglutaconyl-CoA in the mitochondrial matrix. 3-Methylcrotonoyl-CoA:carbon-dioxide ligase (ADP-forming) [mitochondrial inner membrane] (EC 6.4.1.4), no gene assigned. KEGG R04138.
- L-Threonine -> Ammonia + 2-Oxobutanoate in the cytoplasm. isopentenyl-diphosphate D-isomerase [cytosol] (EC 4.3.1.19), no gene assigned. KEGG R00996.
- NAD+ + CoA + (S)-3-Methyl-2-oxopentanoate -> NADH + CO2 + 2-Methylbutanoyl-CoA in the mitochondrial matrix. 2-oxoisovalerate dehydrogenase (acylating; 3-methyl-2-oxopentanoate), mitochondrial (EC 1.2.1, 1.2.1.25), no gene assigned.
- FAD + 2-Methylbutanoyl-CoA -> FADH2 + Trans-2-Methylbut-2-enoyl-CoA in the mitochondrial matrix. (S)-2-methylbutanoyl-CoA:acceptor 2,3-oxidoreductase [mitochondria] (EC 1.3.99.3, 1.3.8.1), no gene assigned. KEGG R03172.
- H2O + Trans-2-Methylbut-2-enoyl-CoA -> (S)-3-Hydroxy-2-methylbutyryl-CoA in the mitochondrial matrix. (2S,3S)-3-Hydroxy-2-methylbutanoyl-CoA hydro-liase [mitochondria] (EC 4.2.1.17), no gene assigned. KEGG R04204.
- NAD+ + (S)-3-Hydroxy-2-methylbutyryl-CoA <-> NADH + H+ + 2-Methyl-3-acetoacetyl-CoA in the mitochondrial matrix. (2S,3S)-3-hydroxy-2-methylbutanoyl-CoA:NAD+ oxidoreductase [mitochondria] (EC 1.1.1.35, 1.1.1.178), no gene assigned. KEGG R04203.
- 2-Oxoglutarate + L-Leucine <-> L-Glutamate + 4-Methyl-2-oxopentanoate in the cytoplasm. L-Leucine:2-oxoglutarate aminotransferase [cytosol] (EC 2.6.1.42), no gene assigned. KEGG R01090.
- 2-Oxoglutarate + L-Valine <-> L-Glutamate + 3-Methyl-2-oxobutanoate in the cytoplasm. L-Valine:2-oxoglutarate aminotransferase [cytosol] (EC 2.6.1.42), no gene assigned. KEGG R01214.
- L-Glutamate + (S)-3-Methyl-2-oxopentanoate <-> 2-Oxoglutarate + L-Isoleucine in the cytoplasm. L-Isoleucine:2-oxoglutarate aminotransferase [cytosol] (EC 2.6.1.42), no gene assigned. KEGG R02199.
- 2-Oxoglutarate + L-Leucine <-> L-Glutamate + 4-Methyl-2-oxopentanoate in the mitochondrial matrix. L-Leucine:2-oxoglutarate aminotransferase [mitochondria] (EC 2.6.1.42), no gene assigned. KEGG R01090.
- L-Glutamate + (S)-3-Methyl-2-oxopentanoate <-> 2-Oxoglutarate + L-Isoleucine in the mitochondrial matrix. L-Isoleucine:2-oxoglutarate aminotransferase [mitochondria] (EC 2.6.1.42), no gene assigned. KEGG R02199.